Alternate Carbon Metabolism in an organism or community that the file does not name
Subsystem of Skeletal Muscle ['T1(81429)'] (ACabbia/tissueModels-distance), a genome-scale metabolic model of an organism or community that the file does not name. It holds 23 reactions and 44 genes.
The model file names no subsystems; reactions are grouped by the subsystem or pathway that their identifiers have in BiGG, VMH, KEGG or MetaCyc, so a group may be only a fragment of its pathway.

1. N-acetylglucosamine-6-phosphate deacetylase (AGDC), EC 3.5.1.25
   N-acetyl-D-glucosamine 6-phosphate(2-) + H2O → acetate + D-glucosamine 6-phosphate  (cytoplasm)
   Genes: HGNC:24262

2. glucosamine-6-phosphate deaminase (G6PDA), EC 3.5.99.6
   D-glucosamine 6-phosphate + H2O → D-fructose 6-phosphate(2-) + ammonium  (cytoplasm)
   Genes: HGNC:21526 or HGNC:4417

3. mannose-6-phosphate isomerase (MAN6PI), EC 5.3.1.8
   D-mannose 6-phosphate ⇌ D-fructose 6-phosphate(2-)  (cytoplasm)
   Genes: HGNC:7216

4. alcohol dehydrogenase (methanol) (ALCD1), EC 1.1.1.244
   methanol + NAD(1-) ⇌ formaldehyde + H+ + NADH(2-)  (cytoplasm)
   Genes: HGNC:16354 or (HGNC:249 and HGNC:250) or (HGNC:249 and HGNC:251) or HGNC:249 or (HGNC:250 and HGNC:251) or HGNC:250 or HGNC:251 or HGNC:252 or HGNC:253 or HGNC:255 or HGNC:256 or HGNC:28697

5. N-acetyl-D-mannosamine kinase (AMANK), EC 2.7.1.60
   aldehydo-N-acetyl-D-mannosamine + ATP(4-) → N-acetyl-D-mannosamine 6-phosphate(2-) + ADP(3-) + H+  (cytoplasm)
   Genes: HGNC:17174 or HGNC:23657

6. Deoxyribokinase (DRBK), EC 2.7.1.15
   ATP(4-) + 2-deoxy-D-ribose → 2-deoxy-D-ribose 5-phosphate(2-) + ADP(3-) + H+  (cytoplasm)
   Genes: HGNC:30325

7. deoxyribose-phosphate aldolase (DRPA), EC 4.1.2.4
   2-deoxy-D-ribose 5-phosphate(2-) → acetaldehyde + glyceraldehyde 3-phosphate(2-)  (cytoplasm)
   Genes: HGNC:24269

8. aldehyde dehydrogenase (acetaldehyde, NAD) (ALDD2x), EC 1.2.1.3, 1.2.1.5
   acetaldehyde + H2O + NAD(1-) → acetate + 2 H+ + NADH(2-)  (cytoplasm)
   Genes: HGNC:15472 or HGNC:402 or HGNC:403 or HGNC:405 or HGNC:407 or HGNC:409 or HGNC:410 or HGNC:411 or HGNC:412 or HGNC:877

9. aldehyde dehydrogenase (acetaldehyde, NADP) (ALDD2y), EC 1.2.1.-, 1.2.1.4, 1.2.1.5
   acetaldehyde + H2O + NADP(3-) → acetate + 2 H+ + NADPH(4-)  (cytoplasm)
   Genes: HGNC:15472 or HGNC:403 or HGNC:405 or HGNC:407 or HGNC:410 or HGNC:411 or HGNC:412

10. Hydroxypyruvate reductase (NADPH) (HPYRRy), EC 1.1.1, 1.1.1.79, 1.1.1.81
   H+ + 3-hydroxypyruvate + NADPH(4-) → D-glycerate + NADP(3-)  (cytoplasm)
   Genes: HGNC:4570

11. Propane-1,2-diol:NADP+ 1-oxidoreductase (PPDOy), EC 1.1.1
   H+ + (R)-lactaldehyde + NADPH(4-) → (R)-propane-1,2-diol + NADP(3-)  (cytoplasm)
   Genes: HGNC:380 or HGNC:381 or HGNC:389

12. glycerol kinase (GLYK), EC 2.7.1.30
   ATP(4-) + glycerol → ADP(3-) + sn-glycerol 3-phosphate(2-) + H+  (cytoplasm)
   Genes: HGNC:4289 or HGNC:4291

13. hexokinase (D-mannose:ATP) (HEX4), EC 2.7.1.1, 2.7.1.7
   ATP(4-) + D-mannose → ADP(3-) + H+ + D-mannose 6-phosphate  (cytoplasm)
   Genes: HGNC:23302 or HGNC:4195 or HGNC:4922 or HGNC:4923 or HGNC:4925

14. phosphomannomutase (PMANM), EC 5.4.2.8
   D-mannose 1-phosphate ⇌ D-mannose 6-phosphate  (cytoplasm)
   Genes: HGNC:8906 or HGNC:9114 or HGNC:9115

15. hexokinase (D-fructose:ATP) (HEX7), EC 2.7.1.1, 2.7.1.4
   ATP(4-) + D-fructose → ADP(3-) + D-fructose 6-phosphate(2-) + H+  (cytoplasm)
   Genes: HGNC:23302 or HGNC:4195 or HGNC:4922 or HGNC:4923 or HGNC:4925

16. lactaldehyde dehydrogenase (LCADi), EC 1.2.1.22
   H2O + (S)-lactaldehyde + NAD(1-) → 2 H+ + (S)-lactate + NADH(2-)  (cytoplasm)
   Genes: HGNC:15472 or HGNC:402 or HGNC:403 or HGNC:405 or HGNC:409 or HGNC:410 or HGNC:411 or HGNC:412 or HGNC:877

17. phosphoglucomutase (PGMT), EC 5.4.2.2, 5.4.2.5, 5.4.2.8
   alpha-D-glucose 1-phosphate(2-) ⇌ D-glucopyranose 6-phosphate(2-)  (cytoplasm)
   Genes: HGNC:8905 or HGNC:8906

18. phosphopentomutase (PPM), EC 5.4.2, 5.4.2.2, 5.4.2.7
   alpha-D-ribose 1-phosphate(2-) ⇌ alpha-D-ribofuranose 5-phosphate  (cytoplasm)
   Genes: HGNC:8905 or HGNC:8906

19. ribokinase (RBK), EC 2.7.1.15
   ATP(4-) + D-ribose → ADP(3-) + H+ + alpha-D-ribofuranose 5-phosphate  (cytoplasm)
   Genes: HGNC:30325

20. UDPglucose 4-epimerase (UDPG4E), EC 5.1.3.2
   UDP-D-glucose(2-) ⇌ UDP-D-galactose(2-)  (cytoplasm)
   Genes: HGNC:4116

21. acetate-CoA ligase (ADP-forming) (ACCOAL), EC 6.2.1.13
   ATP(4-) + coenzyme A(4-) + propionate → ADP(3-) + phosphate + propionyl-CoA(4-)  (cytoplasm)
   Genes: HGNC:15814

22. 2-methylcitrate synthase (MCITS), EC 2.3.3.5
   H2O + oxaloacetate(2-) + propionyl-CoA(4-) → 2-methylcitrate(3-) + coenzyme A(4-) + H+  (cytoplasm)

23. phenylacetate-CoA ligase (PACCOAL), EC 6.2.1.30
   ATP(4-) + coenzyme A(4-) + phenylacetate → AMP(2-) + phenylacetyl-CoA(4-) + diphosphate(3-)  (cytoplasm)

Genes: HGNC:15814, HGNC:24262, HGNC:16354, HGNC:249, HGNC:250, HGNC:251, HGNC:252, HGNC:253, HGNC:255, HGNC:256, HGNC:28697, HGNC:15472, HGNC:402, HGNC:403, HGNC:405, HGNC:407, HGNC:409, HGNC:410, HGNC:411, HGNC:412, HGNC:877, HGNC:17174, HGNC:23657, HGNC:30325, HGNC:24269, HGNC:21526, HGNC:4417, HGNC:4289, HGNC:4291, HGNC:23302, HGNC:4195, HGNC:4922, HGNC:4923, HGNC:4925, HGNC:4570, HGNC:7216, HGNC:8905, HGNC:8906, HGNC:9114, HGNC:9115, HGNC:380, HGNC:381, HGNC:389, HGNC:4116